De Novo Triacylglycerol Biosynthesis TG(i-22:0/a-25:0/i-19:0) (SMP0042097, PW043001)

Organism: Homo sapiens
Category: Metabolic

Description:
A triglyceride (TG, triacylglycerol, TAG, or triacylglyceride) is an ester derived from glycerol and three fatty acids. Triglycerides are the main constituents of body fat in humans and other animals, as well as vegetable fat. They are also present in the blood to enable the bidirectional transference of adipose fat and blood glucose from the liver, and are a major component of human skin oils. (Wikipedia) De novo biosynthesis of triglycerides is also known as the phosphatidic acid pathway, and it is mainly associated with the liver and adipose tissue. All membrane-localized enzymes are coloured dark green in the image. First, dihydroxyacetone phosphate (or glycerone phosphate) from glycolysis is used by the cytosolic enzyme glycerol-3-phosphate dehydrogenase [NAD(+)] to synthesize sn-glycerol 3-phosphate. Second, the mitochondrial outer membrane enzyme glycerol-3-phosphate acyltransferase esterifies an acyl-group to the sn-1 position of sn-glycerol 3-phosphate to form 1-acyl-sn-glycerol 3-phosphate (lysophosphatidic acid or LPA). The next three steps are localized to the endoplasmic reticulum membrane. The enzyme 1-acyl-sn-glycerol-3-phosphate acyltransferase converts LPA into phosphatidic acid (1,2-diacyl-sn-glycerol 3-phosphate) by esterifying an acyl-group to the sn-2 position of the glycerol backbone. Next, magnesium-dependent phosphatidate phosphatase catalyzes the conversion of phosphatidic acid into diacylglycerol. Last, the enzyme diacylglycerol O-acyltransferase synthesizes triacylglycerol from diacylglycerol and a fatty acyl-CoA.

Proteins:
Glycerol-3-phosphate acyltransferase 1, mitochondrial (GPAM, Q9HCL2); Glycerol-3-phosphate dehydrogenase [NAD(+)], cytoplasmic (GPD1, P21695); 1-acyl-sn-glycerol-3-phosphate acyltransferase alpha (AGPAT1, Q99943); Diacylglycerol O-acyltransferase 1 (DGAT1, O75907); Phosphatidate phosphatase LPIN1 (LPIN1, Q14693)

Metabolites:
Anteisopentacosanoyl-CoA; Coenzyme A; DG(i-22:0/a-25:0/0:0); Dihydroxyacetone phosphate; Glycerol 3-phosphate; Hydrogen Ion; Isodocosanoyl-CoA; Isononadecanoyl-CoA; LPA(i-22:0/0:0); NAD; NADH; PA(i-22:0/a-25:0); Phosphate; TG(i-22:0/a-25:0/i-19:0); Water

Reactions:
1. NADH + Dihydroxyacetone phosphate + Hydrogen Ion => NAD + Glycerol 3-phosphate; catalyst: Glycerol-3-phosphate dehydrogenase [NAD(+)], cytoplasmic (GPD1)
2. Isodocosanoyl-CoA + Glycerol 3-phosphate => Coenzyme A + LPA(i-22:0/0:0); catalyst: Glycerol-3-phosphate acyltransferase 1, mitochondrial (GPAM)
3. LPA(i-22:0/0:0) + Anteisopentacosanoyl-CoA => Coenzyme A + PA(i-22:0/a-25:0); catalyst: 1-acyl-sn-glycerol-3-phosphate acyltransferase alpha (AGPAT1)
4. Water + PA(i-22:0/a-25:0) => DG(i-22:0/a-25:0/0:0) + Phosphate; catalyst: Phosphatidate phosphatase LPIN1 (LPIN1)
5. DG(i-22:0/a-25:0/0:0) + Isononadecanoyl-CoA => Coenzyme A + TG(i-22:0/a-25:0/i-19:0); catalyst: Diacylglycerol O-acyltransferase 1 (DGAT1)

Linked pathways:
Glycolysis via Dihydroxyacetone phosphate

References:
PMID 18238778, PMID 21873652, PMID 16214399, PMID 8944226, PMID 24549054, PMID 7772607, PMID 14702039, PMID 17974005